B_producta (DriesClose/Validation-PaRMMoSaHN): PWY-8404
Organism: an organism or community that the file does not name
23 reactions and 10 genes.

reaction | equation | compartment | EC | gene rule | PMID
2-phospho-D-glycerate hydro-lyase (phosphoenolpyruvate-forming) | 2-Phospho-D-glycerate <=> H2O + Phosphoenolpyruvate | cytosol | 4.2.1.11 | OCPOBL_03835 | -
ATP:pyruvate 2-O-phosphotransferase | H+ + ADP + Phosphoenolpyruvate => Pyruvate + ATP | cytosol | 2.7.1.40 | OCPOBL_28815 | -
GTP:pyruvate 2-O-phosphotransferase | H+ + Phosphoenolpyruvate + GDP => Pyruvate + GTP | cytosol | 2.7.1.40 | OCPOBL_28815 | -
CTP:pyruvate 2-O-phosphotransferase | H+ + Phosphoenolpyruvate + CDP => Pyruvate + CTP | cytosol | 2.7.1.40 | OCPOBL_28815 | -
UTP:pyruvate 2-O-phosphotransferase | H+ + UDP + Phosphoenolpyruvate => Pyruvate + UTP | cytosol | 2.7.1.40 | OCPOBL_28815 | -
ITP:pyruvate 2-O-phosphotransferase | H+ + Phosphoenolpyruvate + IDP => Pyruvate + ITP | cytosol | 2.7.1.40 | OCPOBL_28815 | -
dATP:pyruvate 2-O-phosphotransferase | H+ + Phosphoenolpyruvate + dADP => Pyruvate + dATP | cytosol | 2.7.1.40 | OCPOBL_28815 | -
dGTP:pyruvate 2-O-phosphotransferase | H+ + Phosphoenolpyruvate + dGDP => Pyruvate + dGTP | cytosol | 2.7.1.40 | OCPOBL_28815 | -
NTP:pyruvate O2-phosphotransferase | H+ + Phosphoenolpyruvate + NDP => Pyruvate + NTP | cytosol | 2.7.1.40 | OCPOBL_28815 | -
ATP:D-fructose 1-phosphotransferase | ATP + D-Fructose => H+ + ADP + D-fructose-1-phosphate | cytosol | 2.7.1.3 | - | -
D-Fructose 1-phosphate D-glyceraldehyde-3-phosphate-lyase | D-fructose-1-phosphate <=> Glycerone-phosphate + D-Glyceraldehyde | cytosol | 4.1.2.13, 4.1.2.7 | OCPOBL_10280 or OCPOBL_11125 or OCPOBL_14685 or OCPOBL_21585 | -
D-glyceraldehyde-3-phosphate aldose-ketose-isomerase | Glyceraldehyde3-phosphate <=> Glycerone-phosphate | cytosol | 5.3.1.1 | OCPOBL_03765 | -
D-fructose-1,6-bisphosphate D-glyceraldehyde-3-phosphate-lyase (glycerone-phosphate-forming) | D-fructose-1,6-bisphosphate <=> Glycerone-phosphate + Glyceraldehyde3-phosphate | cytosol | 4.1.2.13, 4.1.2.7 | OCPOBL_10280 or OCPOBL_11125 or OCPOBL_14685 or OCPOBL_21585 | -
Sedoheptulose 1,7-bisphosphate D-glyceraldehyde-3-phosphate-lyase | Sedoheptulose 1,7-bisphosphate <=> Glycerone-phosphate + D-Erythrose4-phosphate | cytosol | 4.1.2.13, 4.1.2.7 | OCPOBL_10280 or OCPOBL_11125 or OCPOBL_14685 or OCPOBL_21585 | -
beta-D-fructose-1,6-bisphosphate D-glyceraldehyde-3-phosphate-lyase (glycerone-phosphate-forming) | 1,6-di-O-phosphonato-beta-D-fructofuranose <=> Glycerone-phosphate + Glyceraldehyde3-phosphate | cytosol | 4.1.2.13, 4.1.2.7 | OCPOBL_10280 or OCPOBL_11125 or OCPOBL_14685 or OCPOBL_21585 | -
D-Glyceraldehyde-3-phosphate:NAD+ oxidoreductase(phosphorylating) | Phosphate + NAD + Glyceraldehyde3-phosphate <=> H+ + NADH + 1,3-Bisphospho-D-glycerate | cytosol | 1.2.1.12 | OCPOBL_03755 | -
ATP:3-phospho-D-glycerate 1-phosphotransferase | ATP + 3-Phosphoglycerate <=> ADP + 1,3-Bisphospho-D-glycerate | cytosol | 2.7.2.3 | OCPOBL_03760 | -
ATP:D-glyceraldehyde 3-phosphotransferase | ATP + D-Glyceraldehyde => H+ + ADP + Glyceraldehyde3-phosphate | cytosol | 2.7.1.28 | - | -
2,3-bisphospho-D-glycerate 2-phosphohydrolase | H2O + DPG => Phosphate + 2 H+ + 3-Phosphoglycerate | cytosol | 5.4.2.11, 3.1.3.13 | - | -
2-Phospho-D-glycerate 2,3-phosphomutase | 2-Phospho-D-glycerate <=> 3-Phosphoglycerate | cytosol | 5.4.2.12 | OCPOBL_03795 | -
ATP:sedoheptulose 1-phosphotransferase | ATP + Volemulose => ADP + Sedoheptulose 1-phosphate | cytosol | 2.7.1.3 | - | -
3-Phospho-D-erythronate hydro-lyase | 3-Phospho-D-erythronate <=> H2O + Phosphoenol-4-deoxy-3-tetrulosonate | cytosol | 4.2.1.11 | OCPOBL_03835 | -
ATP:sedoheptulose 1-phosphotransferase | ATP + beta-D-Sedoheptulose => ADP + Sedoheptulose 1-phosphate | cytosol | 2.7.1.3 | - | -